70255.15 (emmamglass/ProbioticsAndWomensHealth): Benzoate degradation
Organism: Staphylococcus condimenti
12 reactions and 10 genes.
The model file names no subsystems; reactions are grouped by the subsystem or pathway that their identifiers have in BiGG, VMH, KEGG or MetaCyc, so a group may be only a fragment of its pathway.
Identifiers like ecas:ECBG_00910 are KEGG genes, often of other species, which seem to stand in for this genome's matching genes.

reaction | equation | compartment | EC | gene rule | PMID
2-Hydroxy-4-oxobutane-1,2,4-tricarboxylate 2,3-hydro-lyase | 4-Carboxy-4-hydroxy-2-oxoadipate ⇌ 4-Oxalomesaconate + H2O | cytosol | 4.2.1.83 | ecas:ECBG_00910 | -
4-Carboxymuconolactone carboxy-lyase | 4-Carboxymuconolactone + H+ → 3-oxoadipate-enol-lactone + CO2 | cytosol | 4.1.1.44 | adn:Alide_4177 | -
4-Carboxymethylbut-3-en-4-olide enol-lactonohydrolase | 3-oxoadipate-enol-lactone + H2O ⇌ 3-Oxoadipate + H+ | cytosol | 3.1.1.24 | sscu:CEP64_11260 | -
2,3-dihydroxybenzenesulfonate 2,3-dioxygenase | 3-Sulfocatechol + H2O + O2 → Sulfite + 2-Hydroxymuconate + 2 H+ | cytosol | 1.13.11.2 | scv:A4G25_03360 | -
4-oxalocrotonate tautomerase | 2-Hydroxymuconate ⇌ 4-Oxalocrotonate | cytosol | 5.3.2.-, 5.3.2.6 | scv:A4G25_02435 | -
3-hydroxypimeloyl-CoA:NAD+ oxidoreductase | 3-Hydroxypimelyl-CoA + NAD ⇌ 3-Ketopimelyl-CoA + NADH + H+ | cytosol | 1.1.1.259 | scv:A4G25_08180 | -
dicarboxylate 3oxoacyl-coa thiolase (c7:0) | CoA + 3-Ketopimelyl-CoA ⇌ Glutaryl-CoA + Acetyl-CoA | cytosol | 2.3.1.- | scv:A4G25_08175 | -
benzoate 1,2-dioxygenase | Benzoate + NADH + O2 + H+ → cis-1,2-dihydroxybenzoate + NAD | cytosol | 1.14.12.10 | msr:AU15_22125 | -
rxn03898 | NADPH + O2 + H+ + Benzoate → NADP + cis-1,2-dihydroxybenzoate | cytosol | 1.14.12.10 | msr:AU15_22125 | -
2,3-Dihydroxybenzoate carboxy-lyase | 2,3-Dihydroxybenzoate + H+ → CO2 + Catechol | cytosol | 4.1.1.46 | psin:CAK95_14285 | -
Catechol:oxygen 2,3-oxidoreductase(decyclizing) | Catechol + O2 → 2-Hydroxymuconic semialdehyde + H+ | cytosol | 1.13.11.2 | scv:A4G25_03360 | -
2-Pyrone-4,6-dicarboxylate lactonohydrolase | 2-Pyrone-4,6-dicarboxylate + H2O ⇌ 4-Carboxy-2-hydroxyhexa-2,4-dienedioate + H+ | cytosol | 3.1.1.57 | bcen:DM39_1238 | -